One subsystem of AGORA 1.03 Rudanella lutea DSM 19387, a genome-scale metabolic model of Rudanella lutea DSM 19387: 14 reactions and 16 genes.

1. D-Fructose 1-Phosphate D-Glyceraldehyde-3-Phosphate-Lyase, EC 4.1.2.13
   D-Fructose 1-phosphate <=> Dihydroxyacetone phosphate + D-Glyceraldehyde  (cytosol)
   Genes: g.29244.CDS.1892

2. Rhamnulose-1-phosphate aldolase, EC 4.1.2.19
   L-Rhamnulose 1-phosphate <=> Dihydroxyacetone phosphate + (S)-lactaldehyde  (cytosol)
   Genes: g.29244.CDS.1195 and g.29244.CDS.1195

3. Triokinase, EC 2.7.1.28
   ATP + D-Glyceraldehyde => ADP + Glyceraldehyde 3-phosphate + H+  (cytosol)
   Genes: g.29244.CDS.867

4. Fucokinase, EC 2.7.1.52
   ATP + L-fucose => ADP + L-Fucose 1-phosphate + H+  (cytosol)
   Genes: g.29244.CDS.695

5. Mannose-1-Phosphate Guanylyltransferase (GDP), EC 2.7.7.22
   GDP + H+ + D-Mannose 1-phosphate => GDP-alpha-D-mannose(2-) + phosphate  (cytosol)
   Genes: g.29244.CDS.1756 or g.29244.CDS.1756

6. GDP-D-Mannose Dehydratase, EC 4.2.1.47
   GDP-alpha-D-mannose(2-) => GDP-4-dehydro-6-deoxy-alpha-D-mannose(2-) + H2O  (cytosol)
   Genes: g.29244.CDS.3690

7. GDP-L-Fucose Synthase, EC 1.1.1.271
   GDP-4-dehydro-6-deoxy-alpha-D-mannose(2-) + H+ + NADPH => GDP-L-fucose(2-) + NADP+  (cytosol)
   Genes: g.29244.CDS.2758

8. Phosphomannomutase, EC 5.4.2.8
   D-Mannose 1-phosphate <=> D-Mannose 6-phosphate  (cytosol)
   Genes: g.29244.CDS.1670

9. Mannose-6-Phosphate Isomerase, EC 5.3.1.8
   D-Mannose 6-phosphate <=> D-Fructose 6-phosphate  (cytosol)
   Genes: g.29244.CDS.1518

10. UTP:D-Fructose-6-Phosphate 1-Phosphotransferase
   D-Fructose 6-phosphate + UTP => D-Fructose 1,6-bisphosphate + H+ + UDP  (cytosol)
   Genes: g.29244.CDS.907

11. L-rhamnose isomerase, EC 5.3.1.14
   L-Rhamnose <=> L-Rhamnulose  (cytosol)
   Genes: g.29244.CDS.1530 or g.29244.CDS.1530

12. D-Sorbitol Dehydrogenase (D-Fructose Producing), EC 1.1.1.14, 1.1.1.15
   NAD+ + D-glucitol => D-Fructose + H+ + NADH  (cytosol)
   Genes: g.29244.CDS.872 or g.29244.CDS.1346

13. Hexokinase (D-Fructose:ATP), EC 2.7.1.1, 2.7.1.4
   ATP + D-Fructose => ADP + D-Fructose 6-phosphate + H+  (cytosol)
   Genes: g.29244.CDS.3377

14. xylose isomerase, EC 5.3.1.5
   D-glucose <=> D-Fructose  (cytosol)
   Genes: g.29244.CDS.889 or g.29244.CDS.4770

Subsystem: Fructose and mannose metabolism